Miscellaneous in Staphylococcus epidermidis NIH04003
Subsystem of AGORA2 Staphylococcus epidermidis NIH04003, a genome-scale metabolic model of Staphylococcus epidermidis NIH04003, version 2.01. It holds 16 reactions and 28 genes.

1. ADP:alpha-D-aldose-1-phosphate adenylyltransferase
   ADP + beta-L-Aldose 1-phosphate <-> ADP-aldose + hydrogenphosphate  (cytosol)
   Genes: sat

2. Amide hydrolase
   Amide + Water <-> R total + Ammonium  (cytosol)
   Genes: (HMPREF1387_RS04295 or HMPREF1387_RS02825 or WP_002456042.1 or HMPREF1387_RS03350) or (EQW00_RS04640 or HMPREF1387_RS11175 or HMPREF1387_RS01085) or EQW00_RS07275

3. D-Glyceraldehyde 3-phosphate phosphatase
   L-arginine + Glyceraldehyde 3-phosphate <-> proton + L-N2-(2-Carboxyethyl)arginine + hydrogenphosphate  (cytosol)
   Genes: HMPREF1387_RS00685 or HMPREF1387_RS00570 or murA or WP_002457128.1

4. Carboxylic Acid Dissociation, EC 4.2.1.1
   Carbon dioxide + Water <-> proton + Bicarbonate  (cytosol)

5. S-Adenosyl-L-Methionine:2- (3-Carboxy-3-Aminopropyl)-L-Histidine Methyltransferase, EC 2.1.1.98
   Peptide-2-[3-Carboxy-3-(Methylammonio)Propyl]-L-Histidine + S-Adenosyl-L-homocysteine + proton <-> Peptide-2-(3-Carboxy-3-Aminopropyl)-L-Histidine + S-Adenosyl-L-methionine  (cytosol)
   Genes: gcvT

6. alcohol:NAD+ oxidoreductase
   2-Hydroxymethylnaphthalene + Nicotinamide adenine dinucleotide <-> 2-Naphthaldehyde + proton + Nicotinamide adenine dinucleotide - reduced  (cytosol)
   Genes: HMPREF1387_RS11030 or HMPREF1387_RS10435 or WP_001832329.1

7. alcohol:NAD+ oxidoreductase
   1-Hydroxymethylnaphthalene + Nicotinamide adenine dinucleotide <-> 1-Naphthaldehyde + proton + Nicotinamide adenine dinucleotide - reduced  (cytosol)
   Genes: HMPREF1387_RS10435 or HMPREF1387_RS11030 or WP_001832329.1

8. primary_alcohol:NAD+ oxidoreductase
   Primary alcohol + Nicotinamide adenine dinucleotide <-> Aldehyde + proton + Nicotinamide adenine dinucleotide - reduced  (cytosol)
   Genes: HMPREF1387_RS11030 or HMPREF1387_RS10435 or WP_001832329.1

9. 2-Oxo-acid carboxy-lyase
   2-Oxocarboxylate + proton <-> Aldehyde + Carbon dioxide  (cytosol)
   Genes: EQW00_RS01655 or HMPREF1387_RS03390

10. [Acetyl-CoA carboxylase] phosphate phosphohydrolase
   [Acetyl-CoA carboxylase] phosphate + Water <-> [Acetyl-CoA carboxylase] + proton + hydrogenphosphate  (cytosol)
   Genes: EQW00_RS04140 or EQW00_RS04890

11. Peroxidase (Multiple Substrates), EC 1.11.1.21, 1.11.1.6, 1.11.1.7
   Hydrogen peroxide + methanol -> formaldehyde + 2 Water  (cytosol)
   Genes: EQW00_RS07585 or HMPREF1387_RS08040

12. Peptidyl-tRNA:aminoacyl-tRNA N-peptidyltransferase
   Aminoacyl-tRNA + 2 proton + Peptidyl-tRNA <-> tRNA + Peptidyl-aminoacyl-tRNA  (cytosol)
   Genes: EQW00_RS03495

13. D-Amino acid:pyruvate aminotransferase
   D-Amino acid + proton + Pyruvate <-> 2-Oxocarboxylate + D-alanine  (cytosol)
   Genes: dat

14. Secondary_alcohol:NAD+ oxidoreductase
   Secondary alcohol + Nicotinamide adenine dinucleotide <-> proton + Ketone + Nicotinamide adenine dinucleotide - reduced  (cytosol)
   Genes: WP_001832329.1 or HMPREF1387_RS10435 or HMPREF1387_RS11030

15. CTP:D-Tagatose 6-Phosphate 1-Phosphotransferase
   D-tagatofuranose 6-phosphate(2-) + CTP <-> D-tagatofuranose 1,6-bisphosphate(4-) + CDP + proton  (cytosol)
   Genes: HMPREF1387_RS11285 or HMPREF1387_RS11290 or EQW00_RS11005

16. ITP:D-Tagatose 6-Phosphate 1-Phosphotransferase
   D-tagatofuranose 6-phosphate(2-) + ITP(3-) <-> D-tagatofuranose 1,6-bisphosphate(4-) + proton + IDP(3-)  (cytosol)
   Genes: HMPREF1387_RS11285 or EQW00_RS11005 or HMPREF1387_RS11290

Genes: sat, HMPREF1387_RS04295, HMPREF1387_RS02825, WP_002456042.1, HMPREF1387_RS03350, EQW00_RS04640, HMPREF1387_RS11175, HMPREF1387_RS01085, EQW00_RS07275, HMPREF1387_RS00685, HMPREF1387_RS00570, murA, WP_002457128.1, gcvT, EQW00_RS01655, HMPREF1387_RS03390, HMPREF1387_RS11030, HMPREF1387_RS10435, WP_001832329.1, EQW00_RS04140, EQW00_RS04890, EQW00_RS07585, HMPREF1387_RS08040, EQW00_RS03495, dat, HMPREF1387_RS11285, HMPREF1387_RS11290, EQW00_RS11005